Biosynthesis of cofactors - Tsukamurella tyrosinosolvens (part 1 of 2)
KEGG pathway tsm01240
Organism: Tsukamurella tyrosinosolvens (Prokaryotes > Bacteria > Actinomycetota > Tsukamurella)
Genes are placed on KEGG's reference pathway by orthology. The organism may not use every step.
Class: Pathway map

Heme biosynthesis, bacteria, glutamyl-tRNA => coproporphyrin III => heme (module M00926, complete in this genome):
(1) L-Glutamyl-tRNA(Glu) => (S)-4-Amino-5-oxopentanoate. L-Glutamyl-tRNA(Glu) + NADPH + H+ <=> (S)-4-Amino-5-oxopentanoate + tRNA(Glu) + NADP+ (R04109, EC 1.2.1.70). Catalysed by glutamyl-tRNA reductase: ASU32_03415.
(2) (S)-4-Amino-5-oxopentanoate => 5-Aminolevulinate. 5-Aminolevulinate <=> (S)-4-Amino-5-oxopentanoate (R02272, EC 5.4.3.8). Catalysed by glutamate-1-semialdehyde 2,1-aminomutase: ASU32_00735, ASU32_03550.
(3) 5-Aminolevulinate => Porphobilinogen. 2 5-Aminolevulinate <=> Porphobilinogen + 2 H2O (R00036, EC 4.2.1.24). Catalysed by porphobilinogen synthase: ASU32_03430.
(4) Porphobilinogen => Hydroxymethylbilane. 4 Porphobilinogen + H2O <=> Hydroxymethylbilane + 4 Ammonia (R00084, EC 2.5.1.61). Catalysed by hydroxymethylbilane synthase: ASU32_03420.
(5) Hydroxymethylbilane => Uroporphyrinogen III. Hydroxymethylbilane <=> Uroporphyrinogen III + H2O (R03165, EC 4.2.1.75). Catalysed by uroporphyrinogen-III synthase: ASU32_07810; uroporphyrinogen III methyltransferase / synthase: ASU32_03425.
(6) Uroporphyrinogen III => Coproporphyrinogen III. Uroporphyrinogen III <=> Coproporphyrinogen III + 4 CO2 (R03197, EC 4.1.1.37). Catalysed by uroporphyrinogen decarboxylase: ASU32_10155.
(7) Coproporphyrinogen III => Coproporphyrin III. Coproporphyrinogen III + 3 Oxygen <=> Coproporphyrin III + 3 Hydrogen peroxide (R04178, EC 1.3.3.15). Catalysed by protoporphyrinogen/coproporphyrinogen III oxidase: ASU32_10160.
(8) Coproporphyrin III => Fe-coproporphyrin III. Fe-coproporphyrin III + 2 H+ <=> Coproporphyrin III + Fe2+ (R11329, EC 4.99.1.9). Catalysed by protoporphyrin/coproporphyrin ferrochelatase: ASU32_11315.
(9) Fe-coproporphyrin III => Heme. Fe-coproporphyrin III + 2 Hydrogen peroxide <=> Heme + 2 CO2 + 4 H2O (R11522, EC 1.3.98.5). Catalysed by hydrogen peroxide-dependent heme synthase: ASU32_10165.

Siroheme biosynthesis, glutamyl-tRNA => siroheme (module M00846, complete in this genome):
(1) L-Glutamyl-tRNA(Glu) => (S)-4-Amino-5-oxopentanoate. Reaction R04109 (ASU32_03415), as in step 1 of module M00926.
(2) (S)-4-Amino-5-oxopentanoate => 5-Aminolevulinate. Reaction R02272 (ASU32_00735, ASU32_03550), as in step 2 of module M00926.
(3) 5-Aminolevulinate => Porphobilinogen. Reaction R00036 (ASU32_03430), as in step 3 of module M00926.
(4) Porphobilinogen => Hydroxymethylbilane. Reaction R00084 (ASU32_03420), as in step 4 of module M00926.
(5) Hydroxymethylbilane => Uroporphyrinogen III. Reaction R03165 (ASU32_07810, ASU32_03425), as in step 5 of module M00926.
(6) Uroporphyrinogen III => Precorrin 2. 2 S-Adenosyl-L-methionine + Uroporphyrinogen III <=> 2 S-Adenosyl-L-homocysteine + Precorrin 2 (R03194, EC 2.1.1.107). Catalysed by uroporphyrin-III C-methyltransferase / precorrin-2 dehydrogenase / sirohydrochlorin ferrochelatase: ASU32_09230; uroporphyrinogen III methyltransferase / synthase: ASU32_03425.
(7) Precorrin 2 => Sirohydrochlorin. Precorrin 2 + NAD+ <=> Sirohydrochlorin + NADH + H+ (R03947, EC 1.3.1.76). Catalysed by uroporphyrin-III C-methyltransferase / precorrin-2 dehydrogenase / sirohydrochlorin ferrochelatase: ASU32_09230.
(8) Sirohydrochlorin => Siroheme. Siroheme + 2 H+ <=> Fe2+ + Sirohydrochlorin (R02864, EC 4.99.1.4). Catalysed by uroporphyrin-III C-methyltransferase / precorrin-2 dehydrogenase / sirohydrochlorin ferrochelatase: ASU32_09230.

Tetrahydrofolate biosynthesis, GTP => THF (module M00126, complete in this genome):
(1) GTP => Formamidopyrimidine nucleoside triphosphate. GTP + H2O <=> Formamidopyrimidine nucleoside triphosphate (R00428, EC 3.5.4.16). Catalysed by GTP cyclohydrolase IA: ASU32_02940.
(2) Formamidopyrimidine nucleoside triphosphate => 2,5-Diaminopyrimidine nucleoside triphosphate. Formamidopyrimidine nucleoside triphosphate + H2O <=> 2,5-Diaminopyrimidine nucleoside triphosphate + Formate (R05046, EC 3.5.4.16). Catalysed by GTP cyclohydrolase IA: ASU32_02940.
(3) 2,5-Diaminopyrimidine nucleoside triphosphate <=> 2,5-Diamino-6-(5'-triphosphoryl-3',4'-trihydroxy-2'-oxopentyl)-amino-4-oxopyrimidine (R05048, EC 3.5.4.16). Catalysed by GTP cyclohydrolase IA: ASU32_02940.
(4) 2,5-Diamino-6-(5'-triphosphoryl-3',4'-trihydroxy-2'-oxopentyl)-amino-4-oxopyrimidine => 7,8-Dihydroneopterin 3'-triphosphate. 7,8-Dihydroneopterin 3'-triphosphate + H2O <=> 2,5-Diamino-6-(5'-triphosphoryl-3',4'-trihydroxy-2'-oxopentyl)-amino-4-oxopyrimidine (R04639, EC 3.5.4.16). Catalysed by GTP cyclohydrolase IA: ASU32_02940.
(5) 7,8-Dihydroneopterin 3'-triphosphate => Dihydroneopterin phosphate. Reaction R04638. No gene is listed for this step.
(6) Dihydroneopterin phosphate => 7,8-Dihydroneopterin. Reaction R04621. No gene is listed for this step.
* Alternative to steps 5-6: 7,8-Dihydroneopterin 3'-triphosphate => 7,8-Dihydroneopterin. 7,8-Dihydroneopterin 3'-triphosphate + 3 H2O <=> 7,8-Dihydroneopterin + 3 Orthophosphate (R04620, EC 3.1.3.1). Catalysed by alkaline phosphatase: ASU32_22690; alkaline phosphatase D: ASU32_03525, ASU32_08465.
(7) 7,8-Dihydroneopterin => 6-(Hydroxymethyl)-7,8-dihydropterin. 7,8-Dihydroneopterin <=> Glycolaldehyde + 6-(Hydroxymethyl)-7,8-dihydropterin (R03504, EC 4.1.2.25). Catalysed by 7,8-dihydroneopterin aldolase/epimerase/oxygenase: ASU32_02950.
(8) 6-(Hydroxymethyl)-7,8-dihydropterin => 6-Hydroxymethyl-7,8-dihydropterin diphosphate. ATP + 6-(Hydroxymethyl)-7,8-dihydropterin <=> AMP + 6-Hydroxymethyl-7,8-dihydropterin diphosphate (R03503, EC 2.7.6.3). Catalysed by 2-amino-4-hydroxy-6-hydroxymethyldihydropteridine diphosphokinase: ASU32_02955.
(9) From the product of step 7: 6-(Hydroxymethyl)-7,8-dihydropterin => Dihydropteroate. 6-(Hydroxymethyl)-7,8-dihydropterin + 4-Aminobenzoate <=> Dihydropteroate + H2O (R03066, EC 2.5.1.15). Catalysed by dihydropteroate synthase: ASU32_02945, ASU32_06600.
(10) From the product of step 8: 6-Hydroxymethyl-7,8-dihydropterin diphosphate => Dihydropteroate. 6-Hydroxymethyl-7,8-dihydropterin diphosphate + 4-Aminobenzoate <=> Diphosphate + Dihydropteroate (R03067, EC 2.5.1.15). Catalysed by dihydropteroate synthase: ASU32_02945, ASU32_06600.
(11) Dihydropteroate => Dihydrofolate. ATP + Dihydropteroate + L-Glutamate <=> ADP + Orthophosphate + Dihydrofolate (R02237, EC 6.3.2.12, 6.3.2.17). Catalysed by dihydrofolate synthase / folylpolyglutamate synthase: ASU32_08305.
(12) Dihydrofolate <=> Tetrahydrofolate. Tetrahydrofolate + NAD+ <=> Dihydrofolate + NADH + H+ (R00936, EC 1.5.1.3). Catalysed by dihydrofolate reductase: ASU32_09545. Alternatively: Tetrahydrofolate + NADP+ <=> Dihydrofolate + NADPH + H+ (R00939, EC 1.5.1.3). Catalysed by dihydrofolate reductase: ASU32_09545.

Pyrimidine ribonucleotide biosynthesis, UMP => UDP/UTP,CDP/CTP (module M00052, complete in this genome):
(1) UMP <=> UDP. ATP + UMP <=> ADP + UDP (R00158, EC 2.7.4.22). Catalysed by uridylate kinase: ASU32_09060.
(2) UDP <=> UTP. ATP + UDP <=> ADP + UTP (R00156, EC 2.7.4.6). Catalysed by nucleoside-diphosphate kinase: ASU32_08315.
(3) UTP => CTP. ATP + UTP + Ammonia <=> ADP + Orthophosphate + CTP (R00571, EC 6.3.4.2). Catalysed by CTP synthase: ASU32_12845. Alternatively: ATP + UTP + L-Glutamine + H2O <=> ADP + Orthophosphate + CTP + L-Glutamate (R00573, EC 6.3.4.2). Catalysed by CTP synthase: ASU32_12845.
(4) CTP <=> CDP. ATP + CDP <=> ADP + CTP (R00570, EC 2.7.4.6). Catalysed by nucleoside-diphosphate kinase: ASU32_08315.

NAD biosynthesis, aspartate => quinolinate => NAD (module M00115, complete in this genome):
(1) L-Aspartate => Iminoaspartate. L-Aspartate + Oxygen <=> Iminoaspartate + Hydrogen peroxide (R00481, EC 1.4.3.16). Catalysed by L-aspartate oxidase: ASU32_10905.
(2) Iminoaspartate => Quinolinate. Quinolinate + 2 H2O + Orthophosphate <=> Iminoaspartate + Glycerone phosphate (R04292, EC 2.5.1.72). Catalysed by quinolinate synthase: ASU32_10900.
(3) Quinolinate => Nicotinate D-ribonucleotide. Nicotinate D-ribonucleotide + Diphosphate + CO2 <=> Quinolinate + 5-Phospho-alpha-D-ribose 1-diphosphate (R03348, EC 2.4.2.19). Catalysed by nicotinate-nucleotide pyrophosphorylase (carboxylating): ASU32_10910.
(4) Nicotinate D-ribonucleotide => Deamino-NAD+. ATP + Nicotinate D-ribonucleotide <=> Diphosphate + Deamino-NAD+ (R03005, EC 2.7.7.18). Catalysed by nicotinate-nucleotide adenylyltransferase: ASU32_15725.
(5) Deamino-NAD+ => NAD+. ATP + Deamino-NAD+ + L-Glutamine + H2O <=> AMP + Diphosphate + NAD+ + L-Glutamate (R00257, EC 6.3.5.1). Catalysed by NAD+ synthase (glutamine-hydrolysing): ASU32_15040.

Pantothenate biosynthesis, valine/L-aspartate => pantothenate (module M00119, complete in this genome):
(1) L-Valine <=> 3-Methyl-2-oxobutanoic acid. L-Valine + 2-Oxoglutarate <=> 3-Methyl-2-oxobutanoic acid + L-Glutamate (R01214, EC 2.6.1.42). Catalysed by branched-chain amino acid aminotransferase: ASU32_14900.
(2) 3-Methyl-2-oxobutanoic acid => 2-Dehydropantoate. 5,10-Methylenetetrahydrofolate + 3-Methyl-2-oxobutanoic acid + H2O <=> Tetrahydrofolate + 2-Dehydropantoate (R01226, EC 2.1.2.11). Catalysed by 3-methyl-2-oxobutanoate hydroxymethyltransferase: ASU32_15045.
(3) 2-Dehydropantoate => (R)-Pantoate. (R)-Pantoate + NADP+ <=> 2-Dehydropantoate + NADPH + H+ (R02472, EC 1.1.1.169). Catalysed by 2-dehydropantoate 2-reductase: ASU32_22215.
(4) New starting compound: L-Aspartate => beta-Alanine. L-Aspartate <=> beta-Alanine + CO2 (R00489, EC 4.1.1.11). Catalysed by aspartate 1-decarboxylase: ASU32_02980.
(5) (R)-Pantoate + beta-Alanine => Pantothenate. ATP + (R)-Pantoate + beta-Alanine <=> AMP + Diphosphate + Pantothenate (R02473, EC 6.3.2.1). Catalysed by pantoate--beta-alanine ligase: ASU32_02975.

Coenzyme A biosynthesis, pantothenate => CoA (module M00120, complete in this genome):
(1) Pantothenate => D-4'-Phosphopantothenate. ATP + Pantothenate <=> ADP + D-4'-Phosphopantothenate (R03018, EC 2.7.1.33). Catalysed by type I pantothenate kinase: ASU32_05865; type III pantothenate kinase: ASU32_02985.
(2) D-4'-Phosphopantothenate => (R)-4'-Phosphopantothenoyl-L-cysteine. CTP + D-4'-Phosphopantothenate + L-Cysteine <=> CMP + Diphosphate + (R)-4'-Phosphopantothenoyl-L-cysteine (R04231, EC 6.3.2.5). Catalysed by phosphopantothenoylcysteine decarboxylase / phosphopantothenate---cysteine ligase: ASU32_14250.
(3) (R)-4'-Phosphopantothenoyl-L-cysteine => Pantetheine 4'-phosphate. (R)-4'-Phosphopantothenoyl-L-cysteine <=> Pantetheine 4'-phosphate + CO2 (R03269, EC 4.1.1.36). Catalysed by phosphopantothenoylcysteine decarboxylase / phosphopantothenate---cysteine ligase: ASU32_14250.
(4) Pantetheine 4'-phosphate => Dephospho-CoA. ATP + Pantetheine 4'-phosphate <=> Diphosphate + Dephospho-CoA (R03035, EC 2.7.7.3). Catalysed by pantetheine-phosphate adenylyltransferase: ASU32_08480.
(5) Dephospho-CoA => CoA. ATP + Dephospho-CoA <=> ADP + CoA (R00130, EC 2.7.1.24). Catalysed by dephospho-CoA kinase: ASU32_13315.

Biotin biosynthesis, pimeloyl-ACP/CoA => biotin (module M00123, complete in this genome):
(1) Pimeloyl-[acyl-carrier protein] => 8-Amino-7-oxononanoate. Pimeloyl-[acyl-carrier protein] + L-Alanine <=> 8-Amino-7-oxononanoate + Acyl-carrier protein + CO2 (R10124, EC 2.3.1.47). Catalysed by 8-amino-7-oxononanoate synthase: ASU32_10845.
(2) New starting compound: Pimeloyl-CoA => 8-Amino-7-oxononanoate. Pimeloyl-CoA + L-Alanine <=> 8-Amino-7-oxononanoate + CoA + CO2 (R03210, EC 2.3.1.47). Catalysed by 8-amino-7-oxononanoate synthase: ASU32_10845.
(3) 8-Amino-7-oxononanoate => 7,8-Diaminononanoate. S-Adenosyl-L-methionine + 8-Amino-7-oxononanoate <=> S-Adenosyl-4-methylthio-2-oxobutanoate + 7,8-Diaminononanoate (R03231, EC 2.6.1.62). Catalysed by adenosylmethionine---8-amino-7-oxononanoate aminotransferase: ASU32_10840.
(4) 7,8-Diaminononanoate => Dethiobiotin. ATP + 7,8-Diaminononanoate + CO2 <=> ADP + Orthophosphate + Dethiobiotin (R03182, EC 6.3.3.3). Catalysed by dethiobiotin synthetase: ASU32_10850.
(5) Dethiobiotin => Biotin. Dethiobiotin + Sulfur donor + 2 S-Adenosyl-L-methionine + 2 e- + 2 H+ <=> Biotin + 2 L-Methionine + 2 5'-Deoxyadenosine (R01078, EC 2.8.1.6). Catalysed by biotin synthase: ASU32_10860.

Adenine ribonucleotide biosynthesis, IMP => ADP,ATP (module M00049, complete in this genome):
(1) IMP => N6-(1,2-Dicarboxyethyl)-AMP. GTP + IMP + L-Aspartate <=> GDP + Orthophosphate + N6-(1,2-Dicarboxyethyl)-AMP (R01135, EC 6.3.4.4). Catalysed by adenylosuccinate synthase: ASU32_02775.
(2) N6-(1,2-Dicarboxyethyl)-AMP => AMP. N6-(1,2-Dicarboxyethyl)-AMP <=> Fumarate + AMP (R01083, EC 4.3.2.2). Catalysed by adenylosuccinate lyase: ASU32_20685.
(3) AMP => ADP. ATP + AMP <=> 2 ADP (R00127, EC 2.7.4.3). Catalysed by adenylate kinase: ASU32_19685.
(4) ADP => ATP. ATP + NDP <=> ADP + Nucleoside triphosphate (R00331, EC 2.7.4.6). Catalysed by nucleoside-diphosphate kinase: ASU32_08315.

Lipoic acid biosynthesis, plants and bacteria, octanoyl-ACP => dihydrolipoyl-E2/H (module M00881, complete in this genome):
(1) Octanoyl-[acp] => [Lipoyl-carrier protein E2]-N6-octanoyl-L-lysine. Octanoyl-[acp] + Lipoyl-carrier protein E2 <=> [Lipoyl-carrier protein E2]-N6-octanoyl-L-lysine + Acyl-carrier protein (R12427, EC 2.3.1.181). Catalysed by lipoyl(octanoyl) transferase: ASU32_14945.
(2) [Lipoyl-carrier protein E2]-N6-octanoyl-L-lysine => Enzyme N6-(dihydrolipoyl)lysine. [Lipoyl-carrier protein E2]-N6-octanoyl-L-lysine + [Fe-S] cluster scaffold protein carrying a [4Fe-4S]2+ cluster + 2 S-Adenosyl-L-methionine + 2 Reduced [2Fe-2S] ferredoxin + 8 H+ <=> Enzyme N6-(dihydrolipoyl)lysine + [Fe-S] cluster scaffold protein + 2 Hydrogen sulfide + 4 Fe2+ + 2 L-Methionine + 2 5'-Deoxyadenosine + 2 Oxidized [2Fe-2S] ferredoxin (R12423, EC 2.8.1.8). Catalysed by lipoyl synthase: ASU32_14970.
(3) From the substrate of step 1: Octanoyl-[acp] => [Glycine cleavage system H]-N6-octanoyl-L-lysine. Octanoyl-[acp] + Glycine cleavage system H <=> [Glycine cleavage system H]-N6-octanoyl-L-lysine + Acyl-carrier protein (R12428, EC 2.3.1.181). Catalysed by lipoyl(octanoyl) transferase: ASU32_14945.
(4) [Glycine cleavage system H]-N6-octanoyl-L-lysine => Dihydrolipoylprotein. [Glycine cleavage system H]-N6-octanoyl-L-lysine + [Fe-S] cluster scaffold protein carrying a [4Fe-4S]2+ cluster + 2 S-Adenosyl-L-methionine + 2 Reduced [2Fe-2S] ferredoxin + 8 H+ <=> Dihydrolipoylprotein + [Fe-S] cluster scaffold protein + 2 Hydrogen sulfide + 4 Fe2+ + 2 L-Methionine + 2 5'-Deoxyadenosine + 2 Oxidized [2Fe-2S] ferredoxin (R12424, EC 2.8.1.8). Catalysed by lipoyl synthase: ASU32_14970.

Cobalamin biosynthesis, aerobic, uroporphyrinogen III => precorrin 2 => cobyrinate a,c-diamide (module M00925, partly present):
(1) Uroporphyrinogen III => Precorrin 2. Reaction R03194 (ASU32_09230, ASU32_03425), as in step 6 of module M00846.
(2) Precorrin 2 => Precorrin 3A. S-Adenosyl-L-methionine + Precorrin 2 <=> S-Adenosyl-L-homocysteine + Precorrin 3A + H+ (R03948, EC 2.1.1.130). Catalysed by precorrin-2 C20-methyltransferase / precorrin-3B C17-methyltransferase: ASU32_11920.
(3) Precorrin 3A => Precorrin 3B. Precorrin 3A + Oxygen + NADH + H+ <=> Precorrin 3B + NAD+ + H2O (R05217, EC 1.14.13.83). Catalysed by precorrin-3B synthase: ASU32_11930.
(4) Precorrin 3B => Precorrin 4. S-Adenosyl-L-methionine + Precorrin 3B <=> S-Adenosyl-L-homocysteine + Precorrin 4 (R05180, EC 2.1.1.131). Catalysed by precorrin-2 C20-methyltransferase / precorrin-3B C17-methyltransferase: ASU32_11920.
(5) Precorrin 4 => Precorrin 5. S-Adenosyl-L-methionine + Precorrin 4 <=> S-Adenosyl-L-homocysteine + Precorrin 5 (R05181, EC 2.1.1.133). Catalysed by precorrin-4/cobalt-precorrin-4 C11-methyltransferase: ASU32_11875.
(6) Precorrin 5 => Precorrin 6X. Precorrin 6X + Acetate + S-Adenosyl-L-homocysteine <=> Precorrin 5 + S-Adenosyl-L-methionine + H2O (R05219, EC 2.1.1.152). Catalysed by precorrin-6A synthase: ASU32_04675.
(7) Precorrin 6X => Precorrin 6Y. Precorrin 6Y + NADP+ <=> Precorrin 6X + NADPH + H+ (R05150, EC 1.3.1.54). Catalysed by precorrin-6A/cobalt-precorrin-6A reductase: ASU32_11880.
(8) Precorrin 6Y => Precorrin 8X. 2 S-Adenosyl-L-methionine + Precorrin 6Y <=> 2 S-Adenosyl-L-homocysteine + Precorrin 8X + CO2 (R05149, EC 2.1.1.132). Catalysed by precorrin-6B C5,15-methyltransferase / cobalt-precorrin-6B C5,C15-methyltransferase: ASU32_11870.
(9) Precorrin 8X <=> Hydrogenobyrinate (R05177, EC 5.4.99.61). Catalysed by precorrin-8X/cobalt-precorrin-8 methylmutase: cobH (ASU32_11925).
(10) Hydrogenobyrinate => Hydrogenobyrinate a,c diamide. Hydrogenobyrinate + 2 L-Glutamine + 2 ATP + 2 H2O <=> Hydrogenobyrinate a,c diamide + 2 Orthophosphate + 2 L-Glutamate + 2 ADP (R05224, EC 6.3.5.9). Catalysed by cobyrinic acid a,c-diamide synthase: ASU32_09220.
(11) Hydrogenobyrinate a,c diamide => Cob(II)yrinate a,c diamide. Hydrogenobyrinate a,c diamide + Cobalt ion + ATP + H2O <=> Cob(II)yrinate a,c diamide + Orthophosphate + ADP + H+ (R05227, EC 6.6.1.2). Catalysed by cobaltochelatase CobN: ASU32_11970.

Heme biosynthesis, plants and bacteria, glutamate => heme (module M00121, partly present):
(1) L-Glutamate => L-Glutamyl-tRNA(Glu). tRNA(Glu) + L-Glutamate + ATP <=> L-Glutamyl-tRNA(Glu) + Diphosphate + AMP (R05578, EC 6.1.1.17). Catalysed by glutamyl-tRNA synthetase: ASU32_15945, ASU32_22815.
(2) L-Glutamyl-tRNA(Glu) => (S)-4-Amino-5-oxopentanoate. Reaction R04109 (ASU32_03415), as in step 1 of module M00926.
(3) (S)-4-Amino-5-oxopentanoate => 5-Aminolevulinate. Reaction R02272 (ASU32_00735, ASU32_03550), as in step 2 of module M00926.
(4) 5-Aminolevulinate => Porphobilinogen. Reaction R00036 (ASU32_03430), as in step 3 of module M00926.
(5) Porphobilinogen => Hydroxymethylbilane. Reaction R00084 (ASU32_03420), as in step 4 of module M00926.
(6) Hydroxymethylbilane => Uroporphyrinogen III. Reaction R03165 (ASU32_07810, ASU32_03425), as in step 5 of module M00926.
(7) Uroporphyrinogen III => Coproporphyrinogen III. Reaction R03197 (ASU32_10155), as in step 6 of module M00926.
(8) Coproporphyrinogen III => Protoporphyrinogen IX. Reaction R03220 or R06895. No gene is listed for this step.
(9) Protoporphyrinogen IX => Protoporphyrin. Protoporphyrinogen IX + 3 Oxygen <=> Protoporphyrin + 3 Hydrogen peroxide (R03222, EC 1.3.3.4). Catalysed by protoporphyrinogen/coproporphyrinogen III oxidase: ASU32_10160.
(10) Protoporphyrin => Heme. Protoporphyrin + Fe2+ <=> Heme + 2 H+ (R00310, EC 4.98.1.1). Catalysed by protoporphyrin/coproporphyrin ferrochelatase: ASU32_11315.

Riboflavin biosynthesis, plants and bacteria, GTP => riboflavin/FMN/FAD (module M00125, partly present):
(1) GTP => 2,5-Diamino-6-(5-phospho-D-ribosylamino)pyrimidin-4(3H)-one. GTP + 4 H2O <=> Formate + 2,5-Diamino-6-(5-phospho-D-ribosylamino)pyrimidin-4(3H)-one + 2 Orthophosphate (R00425, EC 3.5.4.25). Catalysed by 3,4-dihydroxy 2-butanone 4-phosphate synthase / GTP cyclohydrolase II: ASU32_14150, ASU32_18855.
(2) 2,5-Diamino-6-(5-phospho-D-ribosylamino)pyrimidin-4(3H)-one => 5-Amino-6-(5'-phosphoribosylamino)uracil. 2,5-Diamino-6-(5-phospho-D-ribosylamino)pyrimidin-4(3H)-one + H2O <=> 5-Amino-6-(5'-phosphoribosylamino)uracil + Ammonia (R03459, EC 3.5.4.26). Catalysed by diaminohydroxyphosphoribosylaminopyrimidine deaminase / 5-amino-6-(5-phosphoribosylamino)uracil reductase: ASU32_14160.
(3) 5-Amino-6-(5'-phosphoribosylamino)uracil => 5-Amino-6-(5'-phospho-D-ribitylamino)uracil. 5-Amino-6-(5'-phospho-D-ribitylamino)uracil + NADP+ <=> 5-Amino-6-(5'-phosphoribosylamino)uracil + NADPH + H+ (R03458, EC 1.1.1.193). Catalysed by diaminohydroxyphosphoribosylaminopyrimidine deaminase / 5-amino-6-(5-phosphoribosylamino)uracil reductase: ASU32_14160.
(4) 5-Amino-6-(5'-phospho-D-ribitylamino)uracil => 5-Amino-6-(1-D-ribitylamino)uracil. Reaction R07280. No gene is listed for this step.
(5) New starting compound: D-Ribulose 5-phosphate => L-3,4-Dihydroxybutan-2-one 4-phosphate. D-Ribulose 5-phosphate <=> L-3,4-Dihydroxybutan-2-one 4-phosphate + Formate (R07281, EC 4.1.99.12). Catalysed by 3,4-dihydroxy 2-butanone 4-phosphate synthase / GTP cyclohydrolase II: ASU32_14150, ASU32_18855.
(6) 5-Amino-6-(1-D-ribitylamino)uracil + L-3,4-Dihydroxybutan-2-one 4-phosphate => 6,7-Dimethyl-8-(D-ribityl)lumazine. 5-Amino-6-(1-D-ribitylamino)uracil + L-3,4-Dihydroxybutan-2-one 4-phosphate <=> 6,7-Dimethyl-8-(D-ribityl)lumazine + 2 H2O + Orthophosphate (R04457, EC 2.5.1.78). Catalysed by 6,7-dimethyl-8-ribityllumazine synthase: ASU32_14140, ASU32_14145.
(7) 6,7-Dimethyl-8-(D-ribityl)lumazine => Riboflavin. 2 6,7-Dimethyl-8-(D-ribityl)lumazine <=> Riboflavin + 5-Amino-6-(1-D-ribitylamino)uracil (R00066, EC 2.5.1.9). Catalysed by riboflavin synthase: ASU32_14155.
(8) Riboflavin => FMN. ATP + Riboflavin <=> ADP + FMN (R00549, EC 2.7.1.26). Catalysed by riboflavin kinase / FMN adenylyltransferase: ASU32_09400.
(9) FMN => FAD. ATP + FMN <=> Diphosphate + FAD (R00161, EC 2.7.7.2). Catalysed by riboflavin kinase / FMN adenylyltransferase: ASU32_09400.

Menaquinone biosynthesis, chorismate (+ polyprenyl-PP) => menaquinol (module M00116, partly present):
(1) Chorismate <=> Isochorismate. Reaction R01717. No gene is listed for this step.
(2) Isochorismate => 2-Succinyl-5-enolpyruvyl-6-hydroxy-3-cyclohexene-1-carboxylate. Isochorismate + 2-Oxoglutarate <=> 2-Succinyl-5-enolpyruvyl-6-hydroxy-3-cyclohexene-1-carboxylate + CO2 (R08165, EC 2.2.1.9). Catalysed by 2-succinyl-5-enolpyruvyl-6-hydroxy-3-cyclohexene-1-carboxylate synthase: ASU32_03740.
(3) 2-Succinyl-5-enolpyruvyl-6-hydroxy-3-cyclohexene-1-carboxylate => (1R,6R)-6-Hydroxy-2-succinylcyclohexa-2,4-diene-1-carboxylate. Reaction R08166. No gene is listed for this step.
